Benzoate degradation in an organism or community that the file does not name
Subsystem of S38_minglc_871_04-11-2021 (andreas-wagner-uzh/community-assembly-2022), a genome-scale metabolic model of an organism or community that the file does not name. It holds 15 reactions.
The model file names no subsystems; reactions are grouped by the subsystem or pathway that their identifiers have in BiGG, VMH, KEGG or MetaCyc, so a group may be only a fragment of its pathway.

reaction | equation | compartment | EC | gene rule | PMID
R01630: rxn01191 | NADPH + O2 + H+ + Protocatechuate -> H2O + NADP + CO2 + Hydroxyquinol | cytosol | - | - | -
R00817: Catechol:oxygen 1,2-oxidoreductase(decyclizing) | O2 + Catechol -> cis,cis-Muconate | cytosol | - | - | -
R06990: (S)-5-oxo-2,5-dihydrofuran-2-acetate delta3-delat2-isomerase | (+)-Muconolactone <-> 3-oxoadipate-enol-lactone | cytosol | - | - | -
R04488: rxn11610 | H2O + 4-Carboxy-2-hydroxymuconate semialdehyde -> for + 4-Methylene-2-oxoglutarate | cytosol | - | - | -
R05078: rxn03442 | H2O + 4-Methylene-2-oxoglutarate -> Parapyruvate | cytosol | - | - | -
R00008: 4-Hydroxy-4-methyl-2-oxoglutarate pyruvate-lyase | Parapyruvate <-> 2 Pyruvate | cytosol | - | - | -
R07839: rxn07630 | 4-Oxalomesaconate <-> 4-Carboxy-2-hydroxyhexa-2,4-dienedioate | cytosol | - | - | -
R00816: Catechol:oxygen 2,3-oxidoreductase(decyclizing) | O2 + Catechol -> 2-Hydroxymuconic semialdehyde | cytosol | - | - | -
R02762: 2-Hydroxymuconate semialdehyde:NAD+ 6-oxidoreductase | H2O + NAD + 2-Hydroxymuconic semialdehyde -> NADH + H+ + 2-Hydroxymuconate | cytosol | - | - | -
R02604: 2-hydroxymuconic semi-aldehyde | H2O + 2-Hydroxymuconic semialdehyde -> for + op4en | cytosol | - | - | -
R02989: 3-oxoadipate:NADP+ oxidoreductase | NADPH + H+ + Maleylacetate -> NADP + 3-Oxoadipate | cytosol | - | - | -
R01629: rxn01190 | NADH + O2 + H+ + Protocatechuate -> H2O + NAD + CO2 + Hydroxyquinol | cytosol | - | - | -
R04223: rxn02948 | H2O + 4-Oxalocrotonate -> CO2 + 4h2opntn | cytosol | - | - | -
R04489: 2-Hydroxy-2-hydropyrone-4,6-dicarboxylate lyase (decyclizing) | 4-Carboxy-2-hydroxymuconate semialdehyde -> 2-Hydroxy-2-hydropyrone-4,6-dicarboxylate | cytosol | - | - | -
R05311: pimeloyl-CoA:NAD+ oxidoreductase | NAD + Pimeloyl-CoA -> NADH + H+ + 6-Carboxyhex-2-enoyl-CoA | cytosol | - | - | -